59561.26 (emmamglass/ProbioticsAndWomensHealth): Nicotinate and nicotinamide metabolism
Organism: Trueperella bernardiae
14 reactions and 17 genes.
The model file names no subsystems; reactions are grouped by the subsystem or pathway that their identifiers have in BiGG, VMH, KEGG or MetaCyc, so a group may be only a fragment of its pathway.
Identifiers like tpyo:X956_04860 are KEGG genes, often of other species, which seem to stand in for this genome's matching genes.

1. Nad(P)(+) Transhydrogenase (B-Specific), EC 1.6.1.1, 1.6.1.2, 1.6.1.3
   NAD + NADPH <-> NADH + NADP  (cytosol)
   Genes: tpyo:X956_04860 or tpy:CQ11_02810

2. Rxnbwi-19.X, EC 2.7.1.23
   ATP + NAD <-> NADP + ADP + H+  (cytosol)
   Genes: tpy:CQ11_00040

3. NAD diphosphatase, EC 3.6.1.22, 3.6.1.9
   H2O + NAD -> AMP + 2 H+ + Nicotinamide ribonucleotide  (cytosol)
   Genes: tpy:CQ11_10490

4. Nicotinamide ribonucleotide phosphohydrolase, EC 3.1.3.5
   Nicotinamide ribonucleotide + H2O <-> N-Ribosylnicotinamide + Phosphate  (cytosol)
   Genes: tpyo:X956_00155 or actt:DDD63_10315 or fsl:EJO69_06995 or bana:BARAN1_0251

5. N-Ribosylnicotinamide:orthophosphate ribosyltransferase, EC 2.4.2.1
   Phosphate + N-Ribosylnicotinamide <-> Nicotinamide + H+ + Ribose 1-phosphate  (cytosol)
   Genes: tpyo:X956_03765 or tpy:CQ11_02875

6. Nicotinamidase, EC 3.5.1.19, 3.5.1.4
   H2O + Nicotinamide <-> NH3 + Niacin  (cytosol)
   Genes: tpy:CQ11_05900

7. Nicotinate Phosphoribosyltransferase, EC 2.4.2.11
   PPi + Nicotinate ribonucleotide <-> PRPP + Niacin  (cytosol)
   Genes: tpy:CQ11_03785 or aaxa:NCTC10138_01451

8. Nicotinate D-ribonucleoside:orthophosphate ribosyltransferase, EC 2.4.2.1
   Nicotinate D-ribonucleoside + Phosphate <-> H+ + Niacin + Ribose 1-phosphate  (cytosol)
   Genes: tpyo:X956_03765 or tpy:CQ11_02875

9. Atp:Nicotinamide-Nucleotide Adenylyltransferase, Nucleus, EC 2.7.7.1, 2.7.7.18
   ATP + Nicotinamide ribonucleotide <-> NAD + PPi  (cytosol)
   Genes: tpyo:X956_04530 or mul:MUL_3692

10. Nicotinamide-D-ribonucleotide amidohydrolase, EC 3.5.1.42
   H2O + Nicotinamide ribonucleotide <-> NH3 + Nicotinate ribonucleotide  (cytosol)
   Genes: tpyo:X956_06805

11. Nicotinate D-ribonucleotide phosphohydrolase, EC 3.1.3.5
   Nicotinate ribonucleotide + H2O -> Nicotinate D-ribonucleoside + Phosphate  (cytosol)
   Genes: tpyo:X956_00155 or actt:DDD63_10315 or fsl:EJO69_06995 or bana:BARAN1_0251

12. Atp:Nicotinamide-Nucleotide Adenylyltransferase, Nucleus, EC 2.7.7.1, 2.7.7.18
   ATP + Nicotinate ribonucleotide -> Deamido-NAD + PPi  (cytosol)
   Genes: tpyo:X956_04530 or mul:MUL_3692

13. Deamino-NAD+ nucleotidohydrolase, EC 3.6.1.22, 3.6.1.9
   H2O + Deamido-NAD <-> AMP + 2 H+ + Nicotinate ribonucleotide  (cytosol)
   Genes: tpy:CQ11_10490

14. Nad(+) Synthetase, EC 6.3.1.5, 6.3.5.1
   ATP + NH3 + Deamido-NAD -> NAD + PPi + AMP + 2 H+  (cytosol)
   Genes: tpy:CQ11_03820